One subsystem of AGORA2 Salmonella enterica subsp enterica serovar Enteritidis str CDC 2010K 1441, a genome-scale metabolic model of Salmonella enterica subsp enterica serovar Enteritidis str CDC 2010K 1441, version 2.01: 9 reactions and 14 genes.

1. glutamate racemase, EC 5.1.1.3
   D-Glutamate <=> L-glutamate  (cytosol)
   Genes: 882878.3.2112.peg

2. L-Alanine Transaminase, EC 2.6.1.2
   2-Oxoglutarate + L-alanine <=> L-glutamate + Pyruvate  (cytosol)
   Genes: 882878.3.2346.peg

3. Glutamine Synthetase, EC 6.3.1.2
   ATP + L-glutamate + Ammonium => ADP + L-glutamine + H+ + phosphate  (cytosol)
   Genes: 882878.3.2252_18.peg

4. glutaminase, EC 1.4.1.13, 1.4.7.1, 3.5.1.2, 3.5.1.38, 4.3.3.6, 6.3.4.2, 6.3.5.2, 6.3.5.4, 6.3.5.5
   L-glutamine + H2O => L-glutamate + Ammonium  (cytosol)
   Genes: 882878.3.3328.peg

5. L-Glutamate:NADP+ oxidoreductase (transaminating), EC 1.4.1.13
   2 L-glutamate + NADP+ <=> 2-Oxoglutarate + L-glutamine + H+ + NADPH  (cytosol)
   Genes: SEEE1441_RS27220 and (SEEE1441_RS35770 or SEEE1441_RS36025 or SEEE1441_RS27225)

6. 4-aminobutyrate transaminase, EC 2.6.1.19
   4-Aminobutanoate + 2-Oxoglutarate => L-glutamate + Succinic semialdehyde  (cytosol)
   Genes: SEEE1441_RS36425

7. glutamate synthase (NADH2), EC 1.4.1.13
   2-Oxoglutarate + L-glutamine + H+ + NADH => 2 L-glutamate + NAD+  (cytosol)
   Genes: 882878.3.2503_2.peg or 882878.3.700_1.peg or 882878.3.701_2.peg

8. 1-pyrroline-5-carboxylate dehydrogenase, EC 1.5.1.12
   1-Pyrroline-5-carboxylate + 2 H2O + NAD+ => L-glutamate + H+ + NADH  (cytosol)
   Genes: SEEE1441_RS44560 or SEEE1441_RS27550

9. 1-pyrroline-5-carboxylate dehydrogenase, EC 1.5.1.12
   L-Glutamate 5-semialdehyde + H2O + NAD+ => L-glutamate + 2 H+ + NADH  (cytosol)
   Genes: SEEE1441_RS27550 or SEEE1441_RS44560

Genes: SEEE1441_RS36425, 882878.3.2346.peg, 882878.3.2252_18.peg, 882878.3.3328.peg, SEEE1441_RS27220, SEEE1441_RS35770, SEEE1441_RS36025, SEEE1441_RS27225, 882878.3.2112.peg, 882878.3.2503_2.peg, 882878.3.700_1.peg, 882878.3.701_2.peg, SEEE1441_RS44560, SEEE1441_RS27550

Subsystem: Glutamate metabolism